A KEGG organism pathway
Organism: Serratia sp. Tan611 (Prokaryotes > Bacteria > Enterobacteria > Serratia)
The steps and any description are KEGG's general ones. This genome's genes are matched to them by orthology.
Only part of this genome's gene assignments is listed here.

Reaction sequence 1
(1) beta-D-Glucose 6-phosphate => D-Glucono-1,5-lactone 6-phosphate. beta-D-Glucose 6-phosphate + NADP+ <=> D-Glucono-1,5-lactone 6-phosphate + NADPH + H+ (R02736, EC 1.1.1.363, 1.1.1.49). Catalysed by glucose-6-phosphate 1-dehydrogenase: zwf (TAN611_2696). Alternatively: beta-D-Glucose 6-phosphate + NAD+ <=> D-Glucono-1,5-lactone 6-phosphate + NADH + H+ (R10907, EC 1.1.1.363). Catalysed by glucose-6-phosphate 1-dehydrogenase: zwf.
(2) D-Glucono-1,5-lactone 6-phosphate => 6-Phospho-D-gluconate. D-Glucono-1,5-lactone 6-phosphate + H2O <=> 6-Phospho-D-gluconate (R02035, EC 3.1.1.31). Catalysed by 6-phosphogluconolactonase: pgl (TAN611_1286).
(3) 6-Phospho-D-gluconate => D-Ribulose 5-phosphate. 6-Phospho-D-gluconate + NADP+ <=> D-Ribulose 5-phosphate + CO2 + NADPH + H+ (R01528, EC 1.1.1.44). Catalysed by 6-phosphogluconate dehydrogenase: gnd (TAN611_1637). Alternatively: 6-Phospho-D-gluconate + NAD+ <=> D-Ribulose 5-phosphate + CO2 + NADH + H+ (R10221, EC 1.1.1.343). Catalysed by 6-phosphogluconate dehydrogenase: gnd.
(4) D-Ribulose 5-phosphate <=> D-Xylulose 5-phosphate (R01529, EC 5.1.3.1). Catalysed by ribulose-phosphate 3-epimerase: rpe (TAN611_4525).
(5) From the product of step 3: D-Ribulose 5-phosphate <=> D-Ribose 5-phosphate. D-Ribose 5-phosphate <=> D-Ribulose 5-phosphate (R01056, EC 5.3.1.6). Catalysed by ribose 5-phosphate isomerase A: rpiA (TAN611_3892); ribose 5-phosphate isomerase B: derI (TAN611_3459).
(6) D-Ribose 5-phosphate + D-Xylulose 5-phosphate <=> Sedoheptulose 7-phosphate + D-Glyceraldehyde 3-phosphate. Sedoheptulose 7-phosphate + D-Glyceraldehyde 3-phosphate <=> D-Ribose 5-phosphate + D-Xylulose 5-phosphate (R01641, EC 2.2.1.1). Catalysed by transketolase: TAN611_2511, TAN611_3310.
(7) Sedoheptulose 7-phosphate + D-Glyceraldehyde 3-phosphate <=> D-Erythrose 4-phosphate + D-Fructose 6-phosphate (R08575, EC 2.2.1.2). Catalysed by transaldolase: talB (TAN611_0706), talA (TAN611_3460).
(8) D-Erythrose 4-phosphate + D-Xylulose 5-phosphate <=> D-Fructose 6-phosphate + D-Glyceraldehyde 3-phosphate. D-Fructose 6-phosphate + D-Glyceraldehyde 3-phosphate <=> D-Erythrose 4-phosphate + D-Xylulose 5-phosphate (R01067, EC 2.2.1.1). Catalysed by transketolase: TAN611_2511, TAN611_3310.
(9) D-Fructose 6-phosphate <=> alpha-D-Glucose 6-phosphate. alpha-D-Glucose 6-phosphate <=> D-Fructose 6-phosphate (R13199, EC 5.3.1.9). Catalysed by glucose-6-phosphate isomerase: pgi (TAN611_4406).
(10) alpha-D-Glucose 6-phosphate <=> beta-D-Glucose 6-phosphate (R02739, EC 5.3.1.9). Catalysed by glucose-6-phosphate isomerase: pgi.

Reaction sequence 2
(1) beta-D-Glucose 6-phosphate => D-Glucono-1,5-lactone 6-phosphate. Reaction R02736 (zwf), as in step 1 of reaction sequence 1.
(2) D-Glucono-1,5-lactone 6-phosphate => 6-Phospho-D-gluconate. Reaction R02035 (pgl), as in step 2 of reaction sequence 1.
(3) 6-Phospho-D-gluconate => 2-Dehydro-3-deoxy-6-phospho-D-gluconate. 6-Phospho-D-gluconate <=> 2-Dehydro-3-deoxy-6-phospho-D-gluconate + H2O (R02036, EC 4.2.1.12). Catalysed by phosphogluconate dehydratase: edd (TAN611_4416).
(4) 2-Dehydro-3-deoxy-6-phospho-D-gluconate <=> D-Glyceraldehyde 3-phosphate + Pyruvate (R05605, EC 4.1.2.14). Catalysed by 2-dehydro-3-deoxyphosphogluconate aldolase / (4S)-4-hydroxy-2-oxoglutarate aldolase: eda (TAN611_2695), eda (TAN611_4417).

Reaction sequence 3 (genes listed for only part of it)
(1) D-Ribulose 5-phosphate + Formaldehyde <=> D-arabino-Hex-3-ulose 6-phosphate. Reaction R05338.
(2) D-arabino-Hex-3-ulose 6-phosphate <=> D-Fructose 6-phosphate. Reaction R05339.
(3) D-Fructose 6-phosphate => D-Fructose 1,6-bisphosphate. ATP + D-Fructose 6-phosphate <=> ADP + D-Fructose 1,6-bisphosphate (R00756, EC 2.7.1.11). Catalysed by 6-phosphofructokinase 1: TAN611_2558.
(4) D-Fructose 1,6-bisphosphate <=> D-Glyceraldehyde 3-phosphate. D-Fructose 1,6-bisphosphate <=> Glycerone phosphate + D-Glyceraldehyde 3-phosphate (R01068, EC 4.1.2.13). Catalysed by fructose-bisphosphate aldolase, class II: fbaA (TAN611_2561), fbaA (TAN611_3898); fructose-bisphosphate aldolase, class I: fbaB (TAN611_3529).

Further reactions
* D-Ribose 5-phosphate <=> 5-Phospho-alpha-D-ribose 1-diphosphate. ATP + D-Ribose 5-phosphate <=> AMP + 5-Phospho-alpha-D-ribose 1-diphosphate (R01049, EC 2.7.6.1). Catalysed by ribose-phosphate pyrophosphokinase: TAN611_4488.
* 2-Dehydro-3-deoxy-D-gluconate => 2-Dehydro-3-deoxy-6-phospho-D-gluconate. ATP + 2-Dehydro-3-deoxy-D-gluconate <=> ADP + 2-Dehydro-3-deoxy-6-phospho-D-gluconate (R01541, EC 2.7.1.45). Catalysed by 2-dehydro-3-deoxygluconokinase: kdgK (TAN611_0022), kdgK (TAN611_4619).
* D-Fructose 1,6-bisphosphate => D-Fructose 6-phosphate. D-Fructose 1,6-bisphosphate + H2O <=> D-Fructose 6-phosphate + Orthophosphate (R00762, EC 3.1.3.11). Catalysed by fructose-1,6-bisphosphatase II: glpX (TAN611_4671); fructose-1,6-bisphosphatase I: fbp (TAN611_0436).
* alpha-D-Glucose 6-phosphate <=> beta-D-Fructose 6-phosphate (R02740, EC 5.3.1.9). Catalysed by glucose-6-phosphate isomerase: pgi.
* D-Gluconic acid => 6-Phospho-D-gluconate. ATP + D-Gluconic acid <=> ADP + 6-Phospho-D-gluconate (R01737, EC 2.7.1.12). Catalysed by gluconokinase: gntK (TAN611_4414), gntK (TAN611_4572).
* D-Gluconic acid <=> 2-Keto-D-gluconic acid. D-Gluconic acid + NADP+ <=> 2-Keto-D-gluconic acid + NADPH + H+ (R01739, EC 1.1.1.215). Catalysed by glyoxylate/hydroxypyruvate/2-ketogluconate reductase: tiaE (TAN611_0020).
* D-Gluconic acid => 2-Keto-D-gluconic acid. D-Gluconic acid + FAD <=> 2-Keto-D-gluconic acid + FADH2 (R01741, EC 1.1.99.3). Catalysed by gluconate 2-dehydrogenase alpha chain: TAN611_1440, TAN611_2128.
* D-Glucose => D-Glucono-1,5-lactone. D-Glucose + Quinone <=> D-Glucono-1,5-lactone + Hydroquinone (R00305, EC 1.1.5.9). Catalysed by glucose dehydrogenase: fdhL (TAN611_2074).
* D-Ribose <=> D-Ribose 5-phosphate. ATP + D-Ribose <=> ADP + D-Ribose 5-phosphate (R01051, EC 2.7.1.15). Catalysed by ribokinase: rbsK (TAN611_4782).
* alpha-D-Ribose 1-phosphate <=> D-Ribose 5-phosphate (R01057, EC 5.4.2.2, 5.4.2.7). Catalysed by phosphoglucomutase: pgm (TAN611_1223); phosphopentomutase: deoB (TAN611_0680).
* 2-Deoxy-D-ribose 1-phosphate <=> 2-Deoxy-D-ribose 5-phosphate (R02749, EC 5.4.2.7). Catalysed by phosphopentomutase: deoB.
* 2-Deoxy-D-ribose 5-phosphate <=> D-Glyceraldehyde 3-phosphate. 2-Deoxy-D-ribose 5-phosphate <=> D-Glyceraldehyde 3-phosphate + Acetaldehyde (R01066, EC 4.1.2.4). Catalysed by deoxyribose-phosphate aldolase: deoC (TAN611_0678), deoC (TAN611_1668).
* Deoxyribose <=> 2-Deoxy-D-ribose 5-phosphate. 2-Deoxy-D-ribose 5-phosphate + ADP <=> Deoxyribose + ATP (R02750, EC 2.7.1.15). Catalysed by ribokinase: rbsK.
* D-Glucose => D-Glucono-1,5-lactone. D-Glucose + Ubiquinone <=> D-Glucono-1,5-lactone + Ubiquinol (R06620, EC 1.1.5.2). Catalysed by quinoprotein glucose dehydrogenase: gcd (TAN611_2425).
* D-Ribose 1,5-bisphosphate => 5-Phospho-alpha-D-ribose 1-diphosphate. D-Ribose 1,5-bisphosphate + ATP <=> 5-Phospho-alpha-D-ribose 1-diphosphate + ADP (R06836, EC 2.7.4.23). Catalysed by ribose 1,5-bisphosphokinase: phnN (TAN611_0501).

Name of this pathway: Pentose phosphate pathway - Serratia sp. Tan611
KEGG pathway sert00030
Class: Metabolism > Carbohydrate metabolism

Modules complete in this genome
* Glucuronate degradation, glucuronate => pyruvate + glyceraldehyde-3P (M00061)
* Pentose phosphate pathway (Pentose phosphate cycle) (M00004)
* PRPP biosynthesis, ribose-5P => PRPP (M00005)
* Pentose phosphate pathway, oxidative phase, glucose-6P => ribulose-5P (M00006)
* Pentose phosphate pathway, non-oxidative phase, fructose-6P => ribose-5P (M00007)
* Entner-Doudoroff pathway, glucose-6P => glyceraldehyde-3P + pyruvate (M00008)
